Path2Models BMID000000142516: Carbon fixation in photosynthetic organisms
Organism: Thermus thermophilus JL-18
18 reactions and 18 genes.
The model assigns no subsystems; reactions are grouped by the KEGG pathway of their KEGG reaction, so a group may be only a fragment of its pathway. Arrows are two-way because the pipeline did not curate directions.

reaction | equation | compartment | EC | gene rule | PMID
D-fructose-1,6-bisphosphate D-glyceraldehyde-3-phosphate-lyase (glycerone-phosphate-forming) | D-fructofuranose 1,6-bisphosphate(4-) ⇌ D-glyceraldehyde 3-phosphate + glycerone phosphate | intracellular | 4.1.2.13 | TtJL18_0271 or TtJL18_1069 | -
D-glyceraldehyde-3-phosphate:NAD+ oxidoreductase (phosphorylating) | H(+) + NADH(2-) + 3-phosphonato-D-glyceroyl phosphate(4-) ⇌ D-glyceraldehyde 3-phosphate + NAD(+) + phosphate | intracellular | 1.2.1.12, 1.2.1.13, 1.2.1.59 | TtJL18_1142 | -
D-glyceraldehyde-3-phosphate aldose-ketose-isomerase | glycerone phosphate ⇌ D-glyceraldehyde 3-phosphate | intracellular | 5.3.1.1 | TtJL18_1110 | -
Sedoheptulose-7-phosphate:D-glyceraldehyde-3-phosphate glycolaldehyde transferase | sedoheptulose 7-phosphate(2-) + D-glyceraldehyde 3-phosphate ⇌ D-xylulose 5-phosphate(2-) + D-ribose 5-phosphate | intracellular | 2.2.1.1 | TtJL18_1811 | -
D-ribose-5-phosphate aldose-ketose-isomerase | D-ribulose 5-phosphate(2-) ⇌ D-ribose 5-phosphate | intracellular | 5.3.1.20, 5.3.1.6 | TtJL18_0751 | -
D-Ribulose-5-phosphate 3-epimerase | D-xylulose 5-phosphate(2-) ⇌ D-ribulose 5-phosphate(2-) | intracellular | 5.1.3.1 | TtJL18_1809 | -
D-Fructose 6-phosphate:D-glyceraldehyde-3-phosphate glycolaldehyde transferase | D-xylulose 5-phosphate(2-) + D-erythrose 4-phosphate(2-) ⇌ D-glyceraldehyde 3-phosphate + beta-D-fructofuranose 6-phosphate(2-) | intracellular | 2.2.1.1 | TtJL18_1811 | -
D-glyceraldehyde-3-phosphate:NADP+ oxidoreductase (phosphorylating) | H(+) + 3-phosphonato-D-glyceroyl phosphate(4-) + NADPH ⇌ NADP(+) + D-glyceraldehyde 3-phosphate + phosphate | intracellular | 1.2.1.13, 1.2.1.59 | TtJL18_1142 | -
(S)-malate:NADP+ oxidoreductase | H(+) + oxaloacetate + NADPH ⇌ NADP(+) + (S)-malate | intracellular | 1.1.1.299, 1.1.1.82 | TtJL18_1540 | -
(S)-malate:NAD+ oxidoreductase | H(+) + NADH(2-) + oxaloacetate ⇌ NAD(+) + (S)-malate | intracellular | 1.1.1.299, 1.1.1.37, 1.1.1.38 | TtJL18_1540 | -
(S)-malate:NAD+ oxidoreductase (decarboxylating) | NAD(+) + (S)-malate ⇌ NADH(2-) + CO(2) + pyruvate | intracellular | 1.1.1.38, 1.1.1.39, 1.1.1.40, 4.1.1.3 | TtJL18_1556 | -
ATP:oxaloacetate carboxy-lyase (transphosphorylating;phosphoenolpyruvate-forming) | CO(2) + ADP + phosphoenolpyruvate ⇌ ATP + oxaloacetate | intracellular | 4.1.1.49 | TtJL18_0112 or TtJL18_1445 | -
L-Aspartate:2-oxoglutarate aminotransferase | oxaloacetate + L-glutamate ⇌ 2-oxoglutarate + L-aspartate(1-) | intracellular | 2.6.1.1 | TtJL18_1745 | -
L-Alanine:2-oxoglutarate aminotransferase | pyruvate + L-glutamate ⇌ 2-oxoglutarate + L-alanine zwitterion | intracellular | 2.6.1.2 | TtJL18_0187 or TtJL18_0233 or TtJL18_0600 or TtJL18_1745 | -
phosphate:oxaloacetate carboxy-lyase (adding phosphate;phosphoenolpyruvate-forming) | H(+) + oxaloacetate + phosphate ⇌ CO(2) + H2O + phosphoenolpyruvate | intracellular | 4.1.1.31 | TtJL18_1445 or TtJL18_0112 | -
D-Fructose-1,6-bisphosphate 1-phosphohydrolase | H2O + D-fructofuranose 1,6-bisphosphate(4-) ⇌ beta-D-fructofuranose 6-phosphate(2-) + phosphate | intracellular | 3.1.3.11 | TtJL18_0601 or TtJL18_1069 or TtJL18_2048 | -
Sedoheptulose 1,7-bisphosphate D-glyceraldehyde-3-phosphate-lyase | D-erythrose 4-phosphate(2-) + glycerone phosphate ⇌ sedoheptulose 1,7-bisphosphate(4-) | intracellular | 4.1.2.-, 4.1.2.13 | TtJL18_0271 or TtJL18_1069 | -
ATP:3-phospho-D-glycerate 1-phosphotransferase | 3-phosphonato-D-glyceroyl phosphate(4-) + ADP ⇌ 3-phospho-D-glycerate + ATP | intracellular | 2.7.2.3 | TtJL18_1141 | -

Genes: TtJL18_0271, TtJL18_1069, TtJL18_1142, TtJL18_1110, TtJL18_0601, TtJL18_2048, TtJL18_1141, TtJL18_0112, TtJL18_1445, TtJL18_1540, TtJL18_1811, TtJL18_0751, TtJL18_1809, TtJL18_1745, TtJL18_1556, TtJL18_0187, TtJL18_0233, TtJL18_0600